model_updatedBiggDatabase (BioSystemsUM/bit-analysis): Reactions with no subsystem (part 5 of 5)
Organism: an organism or community that the file does not name
734 reactions and 268 genes.

583. ahdt c+h2o c→dhpmp c+h c+ppi c, EC 3.6.1.67
   ahdt c 2-Amino-4-hydroxy-6-(erythro-1,2,3-trihydroxypropyl)dihydropteridine triphosphate + h2o c H2O H2O -> h c H+ + ppi c Diphosphate + dhpmp c Dihydroneopterin monophosphate  (cytosol)

584. dhpmp c+h2o c→dhnpt c+pi c
   h2o c H2O H2O + dhpmp c Dihydroneopterin monophosphate -> pi c Phosphate + dhnpt c Dihydroneopterin  (cytosol)

585. dhnpt c→6hmhpt c+gcald c, EC 4.1.2.25
   dhnpt c Dihydroneopterin -> gcald c Glycolaldehyde + 6hmhpt c 6-hydroxymethyl dihydropterin  (cytosol)
   Genes: WP_014621390

586. 4abz c+6hmhpt c→dhpt c+ppi c
   4abz c 4-Aminobenzoate + 6hmhpt c 6-hydroxymethyl dihydropterin -> dhpt c Dihydropteroate + ppi c Diphosphate  (cytosol)
   Genes: WP_014621799

587. 6hmhpt c+atp c→6hmhptpp c+amp c+h c, EC 2.7.6.3
   6hmhpt c 6-hydroxymethyl dihydropterin + atp c ATP C10H12N5O13P3 -> 6hmhptpp c 6-hydroxymethyl-dihydropterin pyrophosphate + amp c AMP C10H12N5O7P + h c H+  (cytosol)
   Genes: WP_002884675

588. 4abz c+6hmhptpp c→dhpt c+ppi c, EC 2.5.1.15
   6hmhptpp c 6-hydroxymethyl-dihydropterin pyrophosphate + 4abz c 4-Aminobenzoate -> dhpt c Dihydropteroate + ppi c Diphosphate  (cytosol)
   Genes: WP_014621799

589. atp c+h2o c→adp c+h c+pi c, EC 3.6.3.50, 3.6.3.51, 3.6.3.53, 3.6.3.54, 3.6.3.52, 3.6.1.15, 3.6.3.9, 3.6.3.8, 3.6.3.6, 3.6.3.7, 3.6.3.1, 3.6.3.5, 3.6.3.3, 3.6.3.4, 3.6.3.2, 3.6.3.10, 3.6.3.11, 3.6.3.12, 3.6.3.14, 3.6.3.15, 3.6.3.16, 3.6.3.17, 3.6.3.18, 3.6.3.19, 3.6.4.8, 3.6.4.7, 3.6.4.6, 3.6.4.5, 3.6.4.9, 3.6.3.20, 3.6.4.4, 3.6.3.21, 3.6.4.3, 3.6.3.22, 3.6.4.2, 3.6.4.1, 3.6.3.23, 3.6.3.24, 3.6.3.25, 3.6.3.26, 3.6.3.27, 3.6.3.28, 3.6.3.29, 3.6.3.31, 3.6.3.30, 3.6.3.32, 3.6.3.34, 3.6.3.33, 3.6.3.35, 3.6.3.36, 3.6.3.37, 3.6.3.38, 3.6.3.39, 3.6.1.8, 3.6.1.3, 3.6.3.40, 3.6.3.41, 3.6.4.10, 3.6.3.42, 3.6.3.43, 3.6.4.11, 3.6.1.5, 3.6.3.44, 3.6.4.12, 3.6.4.13, 3.6.3.46, 3.6.3.47, 3.6.3.48, 3.6.3.49
   atp c ATP C10H12N5O13P3 + h2o c H2O H2O -> pi c Phosphate + adp c ADP C10H12N5O10P2 + h c H+  (cytosol)

590. atp c+gdp c⇌adp c+gtp c, EC 2.7.4.6
   gdp c GDP C10H12N5O11P2 + atp c ATP C10H12N5O13P3 <-> adp c ADP C10H12N5O10P2 + gtp c GTP C10H12N5O14P3  (cytosol)
   Genes: WP_014621351

591. atp c+h2o c+2.0cit e+fe3 e→adp c+2.0cit c+fe3 c+h c+pi c
   fe3 e Iron (Fe3+) [extracellular space] + 2 cit e Citrate [extracellular space] + atp c ATP C10H12N5O13P3 [cytosol] + h2o c H2O H2O [cytosol] -> pi c Phosphate [cytosol] + adp c ADP C10H12N5O10P2 [cytosol] + h c H+ [cytosol] + fe3 c Iron (Fe3+) [cytosol] + 2 cit c Citrate [cytosol]

592. 5aprbu c+h2o c→4r5au c+pi c, EC 3.1.3.104
   5aprbu c 5-Amino-6-(5'-phosphoribitylamino)uracil + h2o c H2O H2O -> pi c Phosphate + 4r5au c 4-(1-D-Ribitylamino)-5-aminouracil  (cytosol)

593. atp c+dad 2 c→adp c+damp c+h c, EC 2.7.1.74, 2.7.1.145, 2.7.1.76
   dad 2 c Deoxyadenosine + atp c ATP C10H12N5O13P3 -> adp c ADP C10H12N5O10P2 + h c H+ + damp c DAMP C10H12N5O6P  (cytosol)

594. h2o c+cellb6p c→g6p c+glc D c+2.0h c
   h2o c H2O H2O + cellb6p c Cellobiose 6 phosphate C12H21O14P -> 2 h c H+ + glc D c D-Glucose + g6p c D-Glucose 6-phosphate  (cytosol)
   Genes: WP_014621685

595. udpg x⇌udpgal x
   udpg x UDPglucose <-> udpgal x UDPgalactose  (peroxisome/glyoxysome)
   Genes: WP_002886340 or WP_002885874 or WP_002885820

596. atp c+gtp c+h2o c+so4 c→aps c+gdp c+pi c+ppi c, EC 2.7.7.4
   so4 c Sulfate + atp c ATP C10H12N5O13P3 + h2o c H2O H2O + gtp c GTP C10H12N5O14P3 -> pi c Phosphate + gdp c GDP C10H12N5O11P2 + aps c Adenosine 5'-phosphosulfate + ppi c Diphosphate  (cytosol)

597. aps c+atp c→adp c+h c+paps c, EC 2.7.1.25
   aps c Adenosine 5'-phosphosulfate + atp c ATP C10H12N5O13P3 -> adp c ADP C10H12N5O10P2 + h c H+ + paps c 3'-Phosphoadenylyl sulfate  (cytosol)

598. h2o c+u23ga HP c→2.0h c+ump c+lipidX HP c
   h2o c H2O H2O + u23ga HP c UDP-2(3-hydroxyoctadecanoyl)-3(3-hydroxypalmetoyl)glucosamine -> lipidX HP c LipidX HP + 2 h c H+ + ump c UMP C9H11N2O9P  (cytosol)

599. atp c+dgsn c→adp c+dgmp c+h c, EC 2.7.1.74, 2.7.1.145, 2.7.1.113
   dgsn c Deoxyguanosine + atp c ATP C10H12N5O13P3 -> adp c ADP C10H12N5O10P2 + h c H+ + dgmp c DGMP C10H12N5O7P  (cytosol)
   Genes: WP_002950172

600. h2o c+mi4p D c→2.0h c+inost c+pi c
   mi4p D c 1D-myo-Inositol 4-phosphate + h2o c H2O H2O -> pi c Phosphate + 2 h c H+ + inost c Myo-Inositol  (cytosol)
   Genes: WP_002949330

601. prfp c⇌prlp c, EC 5.3.1.16
   prfp c 1-(5-Phosphoribosyl)-5-[(5-phosphoribosylamino)methylideneamino]imidazole-4-carboxamide <-> prlp c 5-[(5-phospho-1-deoxyribulos-1-ylamino)methylideneamino]-1-(5-phosphoribosyl)imidazole-4-carboxamide  (cytosol)
   Genes: WP_014621543 or WP_041829042

602. h2o m+0.01pglyp LM m→pi m+0.01pg LM m
   h2o m H2O H2O + 0.01 pglyp LM m Phosphatidylglycerophosphate L major C4140H7424O1300P200 -> 0.01 pg LM m Phosphatidylglycerol L major C4140H7524O1000P100 + pi m Phosphate  (mitochondria)

603. h2o c+pser L c→pi c+ser L c, EC 3.1.3.3
   pser L c O-Phospho-L-serine + h2o c H2O H2O -> pi c Phosphate + ser L c L-Serine  (cytosol)
   Genes: WP_014621523

604. indole c+ser L c→h2o c+trp L c, EC 4.2.1.122, 4.2.1.20
   indole c Indole + ser L c L-Serine -> trp L c L-Tryptophan + h2o c H2O H2O  (cytosol)
   Genes: WP_014621780 and WP_011680963

605. atp c+trnatrp c+trp L c→amp c+ppi c+trptrna c, EC 6.1.1.2
   trp L c L-Tryptophan + atp c ATP C10H12N5O13P3 + trnatrp c TRNA(Trp) -> amp c AMP C10H12N5O7P + ppi c Diphosphate + trptrna c L-Tryptophanyl-tRNA(Trp)  (cytosol)
   Genes: WP_014608678

606. atp c+ser L c+trnasecys c→amp c+ppi c+sertrna sec c, EC 6.1.1.11
   ser L c L-Serine + trnasecys c TRNA(SeCys) + atp c ATP C10H12N5O13P3 -> amp c AMP C10H12N5O7P + ppi c Diphosphate + sertrna sec c L-Seryl-tRNA(Sec)  (cytosol)
   Genes: WP_002947767

607. atp c+ser L c+trnaser c→amp c+ppi c+sertrna c, EC 6.1.1.11
   trnaser c TRNA(Ser) + ser L c L-Serine + atp c ATP C10H12N5O13P3 -> amp c AMP C10H12N5O7P + sertrna c L-Seryl-tRNA(Ser) + ppi c Diphosphate  (cytosol)
   Genes: WP_002947767

608. atp c+ser L c+trnasecys c→amp c+ppi c+sectrnasec c
   ser L c L-Serine + trnasecys c TRNA(SeCys) + atp c ATP C10H12N5O13P3 -> amp c AMP C10H12N5O7P + sectrnasec c L-Seryl-tRNA(Sec) + ppi c Diphosphate  (cytosol)

609. 3ig3p c+ser L c→g3p c+h2o c+trp L c, EC 4.2.1.20
   ser L c L-Serine + 3ig3p c C'-(3-Indolyl)-glycerol 3-phosphate -> g3p c Glyceraldehyde 3-phosphate + trp L c L-Tryptophan + h2o c H2O H2O  (cytosol)
   Genes: WP_014621780 and WP_011680963

610. h2o c+pppi c→h c+pi c+ppi c, EC 3.6.1.25
   pppi c Inorganic triphosphate + h2o c H2O H2O -> pi c Phosphate + h c H+ + ppi c Diphosphate  (cytosol)

611. nad m+pro L m→1pyr5c m+2.0h m+nadh m, EC 1.5.1.2, 1.5.99.8
   nad m Nicotinamide adenine dinucleotide + pro L m L-Proline -> 1pyr5c m 1-Pyrroline-5-carboxylate + 2 h m H+ + nadh m Nicotinamide adenine dinucleotide - reduced  (mitochondria)
   Genes: WP_011681731

612. glu5sa m⇌1pyr5c m+h2o m+h m
   glu5sa m L-Glutamate 5-semialdehyde <-> 1pyr5c m 1-Pyrroline-5-carboxylate + h2o m H2O H2O + h m H+  (mitochondria)

613. h m+malACP m+hexACP m→ACP m+co2 m+3oxocACP m
   malACP m Malonyl-[acyl-carrier protein] + hexACP m Hexanoyl-ACP (n-C6:0ACP) + h m H+ -> 3oxocACP m 3-oxooctanoyl-acp + ACP m Acyl carrier protein + co2 m CO2 CO2  (mitochondria)
   Genes: WP_011226161

614. h m+malACP m+octACP m→ACP m+co2 m+3oxdeACP m
   malACP m Malonyl-[acyl-carrier protein] + octACP m Octodecanoyl-ACP + h m H+ -> ACP m Acyl carrier protein + 3oxdeACP m 3 Oxodecanoyl acyl carrier protein C10H17O2X + co2 m CO2 CO2  (mitochondria)
   Genes: WP_011226161

615. ddcaACP m+h m+malACP m→ACP m+co2 m+3oxtdACP m
   malACP m Malonyl-[acyl-carrier protein] + ddcaACP m Dodecanoyl-ACP (n-C12:0ACP) + h m H+ -> ACP m Acyl carrier protein + 3oxtdACP m 3 Oxotetradecanoyl acyl carrier protein C14H25O2X + co2 m CO2 CO2  (mitochondria)
   Genes: WP_011226161

616. h m+malACP m+decACP m→ACP m+co2 m+3oxddACP m
   malACP m Malonyl-[acyl-carrier protein] + h m H+ + decACP m Decanoyl acyl carrier protein C10H19OX -> 3oxddACP m 3-oxododecanoyl-acp + ACP m Acyl carrier protein + co2 m CO2 CO2  (mitochondria)
   Genes: WP_011226161

617. h m+malACP m+butACP m→ACP m+co2 m+3oxhACP m
   malACP m Malonyl-[acyl-carrier protein] + butACP m Butyryl-ACP (n-C4:0ACP) + h m H+ -> 3oxhACP m 3 Oxohexanoyl acyl carrier protein C6H9O2X + ACP m Acyl carrier protein + co2 m CO2 CO2  (mitochondria)
   Genes: WP_011226161

618. acACP m+h m+malACP m→ACP m+co2 m+actACP m
   malACP m Malonyl-[acyl-carrier protein] + acACP m Acetyl-ACP + h m H+ -> actACP m Acetoacetyl-ACP + ACP m Acyl carrier protein + co2 m CO2 CO2  (mitochondria)
   Genes: WP_011226161

619. h m+malACP m+palmACP m→ACP m+co2 m+3oxocdacp m
   malACP m Malonyl-[acyl-carrier protein] + palmACP m Palmitoyl-ACP (n-C16:0ACP) + h m H+ -> 3oxocdacp m 3 Oxooctadecanoyl acp + ACP m Acyl carrier protein + co2 m CO2 CO2  (mitochondria)
   Genes: WP_011226161

620. 4mop m+h m+lpam m→co2 m+3mbutdhla m
   4mop m 4-Methyl-2-oxopentanoate + h m H+ + lpam m Lipoamide C8H15NOS2 -> 3mbutdhla m S 3 Methylbutanoyl dihydrolipoamide C13H25NO2S2 + co2 m CO2 CO2  (mitochondria)

621. coa m+3mbutdhla m→dhlam m+ivcoa m
   coa m Coenzyme A + 3mbutdhla m S 3 Methylbutanoyl dihydrolipoamide C13H25NO2S2 -> ivcoa m Isovaleryl-CoA + dhlam m Dihydrolipoamide C8H17NOS2  (mitochondria)
   Genes: WP_011680602

622. dhlam m+nad m⇌h m+lpam m+nadh m, EC 1.8.1.4
   nad m Nicotinamide adenine dinucleotide + dhlam m Dihydrolipoamide C8H17NOS2 <-> h m H+ + lpam m Lipoamide C8H15NOS2 + nadh m Nicotinamide adenine dinucleotide - reduced  (mitochondria)
   Genes: WP_011681339 or WP_014621055

623. coa m+h m+adhlam m→accoa m+dhlam m
   coa m Coenzyme A + h m H+ + adhlam m S-Acetyldihydrolipoamide -> accoa m Acetyl-CoA + dhlam m Dihydrolipoamide C8H17NOS2  (mitochondria)
   Genes: WP_011680602

624. accoa m+gly m⇌coa m+2aobut m, EC 2.3.1.37, 2.3.1.29
   gly m Glycine + accoa m Acetyl-CoA <-> 2aobut m L-2-Amino-3-oxobutanoate + coa m Coenzyme A  (mitochondria)
   Genes: WP_011226702

625. h m+malACP m+myrsACP m→ACP m+co2 m+3oxhdACP m
   malACP m Malonyl-[acyl-carrier protein] + myrsACP m Myristoyl-ACP (n-C14:0ACP) + h m H+ -> 3oxhdACP m 3-oxohexadecanoyl-acp + ACP m Acyl carrier protein + co2 m CO2 CO2  (mitochondria)
   Genes: WP_011226161

626. lpam m+2ahethmpp m⇌thmpp m+adhlam m, EC 1.2.4.1
   2ahethmpp_m_2-(alpha-Hydroxyethyl)thiamine diphosphate + lpam m Lipoamide C8H15NOS2 <-> adhlam m S-Acetyldihydrolipoamide + thmpp m Thiamine diphosphate  (mitochondria)
   Genes: WP_011681081

627. pyr m+thmpp m⇌co2 m+2ahethmpp m
   pyr m Pyruvate + thmpp m Thiamine diphosphate <-> 2ahethmpp_m_2-(alpha-Hydroxyethyl)thiamine diphosphate + co2 m CO2 CO2  (mitochondria)
   Genes: WP_014621373

628. 5prdmbz c+h2o c→pi c+rdmbzi c, EC 3.1.3.73
   5prdmbz c N1-(5-Phospho-alpha-D-ribosyl)-5,6-dimethylbenzimidazole + h2o c H2O H2O -> pi c Phosphate + rdmbzi c N1-(alpha-D-ribosyl)-5,6-dimethylbenzimidazole  (cytosol)
   Genes: WP_011226622

629. amp x+atp x⇌2.0adp x
   atp x ATP C10H12N5O13P3 + amp x AMP C10H12N5O7P <-> 2 adp x ADP C10H12N5O10P2  (peroxisome/glyoxysome)
   Genes: WP_002948103

630. atp n+gln L n+h2o n+utp n→adp n+glu L n+2.0h n+pi n+ctp n
   gln L n L-Glutamine + utp n UTP C9H11N2O15P3 + atp n ATP C10H12N5O13P3 + h2o n H2O H2O -> ctp n CTP C9H12N3O14P3 + glu L n L-Glutamate + 2 h n H+ + pi n Phosphate + adp n ADP C10H12N5O10P2  (nucleus)
   Genes: WP_014621493

631. atp c+fmnh2 c→datp c+fmn c+h2o c
   fmnh2 c Reduced FMN + atp c ATP C10H12N5O13P3 -> fmn c FMN C17H19N4O9P + datp c DATP C10H12N5O12P3 + h2o c H2O H2O  (cytosol)
   Genes: WP_002951382

632. 2.0pg HP c⇌glyc c+clpn HP c
   2 pg HP c Phosphatidylglycerol Hp specific <-> glyc c Glycerol + clpn HP c Cardiolipin (Hpylori)  (cytosol)

633. atp c+glyc c→adp c+glyc3p c+h c, EC 2.7.1.30
   glyc c Glycerol + atp c ATP C10H12N5O13P3 -> adp c ADP C10H12N5O10P2 + h c H+ + glyc3p c Glycerol 3-phosphate  (cytosol)

634. arab L c⇌rbl L c, EC 5.3.1.5, 5.3.1.4
   arab L c L-Arabinose <-> rbl L c L-Ribulose  (cytosol)

635. atp c+rbl L c→adp c+h c+ru5p L c, EC 2.7.1.16
   atp c ATP C10H12N5O13P3 + rbl L c L-Ribulose -> adp c ADP C10H12N5O10P2 + h c H+ + ru5p L c L-Ribulose 5-phosphate  (cytosol)

636. atp c+glc aD c→adp c+h c+g6p A c
   glc aD c Alpha D-glucose + atp c ATP C10H12N5O13P3 -> adp c ADP C10H12N5O10P2 + h c H+ + g6p A c Alpha-D-glucose 6 phosphate  (cytosol)
   Genes: WP_002946351

637. atp c+thm c→amp c+h c+thmpp c, EC 2.7.6.2
   atp c ATP C10H12N5O13P3 + thm c Thiamin -> amp c AMP C10H12N5O7P + h c H+ + thmpp c Thiamine diphosphate  (cytosol)
   Genes: WP_014621050

638. adphep LD c+atp c→adp c+h c+adphep7p LD c
   adphep LD c ADP-L-glycero-D-manno-heptose + atp c ATP C10H12N5O13P3 -> adp c ADP C10H12N5O10P2 + h c H+ + adphep7p LD c ADP-L-glycero-D-manno-heptose-7-phosphate  (cytosol)

639. 3ig3p c→g3p c+indole c, EC 4.1.2.8, 4.2.1.20
   3ig3p c C'-(3-Indolyl)-glycerol 3-phosphate -> g3p c Glyceraldehyde 3-phosphate + indole c Indole  (cytosol)
   Genes: WP_014621780 and WP_011680963

640. man1p c⇌man6p c, EC 5.4.2.8
   man1p c D-Mannose 1-phosphate <-> man6p c D-Mannose 6-phosphate  (cytosol)
   Genes: WP_014621124 or WP_002951082

641. a D glucose x⇌b D glucose x
   a_D_glucose_x_A DASH D DASH glucose c <-> b_D_glucose_x_B DASH D DASH glucose c  (peroxisome/glyoxysome)
   Genes: WP_014621466

642. h2o c+mi1p D c→inost c+pi c, EC 3.1.3.25
   h2o c H2O H2O + mi1p D c 1D-myo-Inositol 1-phosphate -> pi c Phosphate + inost c Myo-Inositol  (cytosol)
   Genes: WP_002949330

643. h2o x+nad x+imp x→h x+nadh x+xmp x
   nad x Nicotinamide adenine dinucleotide + imp x IMP C10H11N4O8P + h2o x H2O H2O -> xmp x Xanthosine 5'-phosphate + nadh x Nicotinamide adenine dinucleotide - reduced + h x H+  (peroxisome/glyoxysome)
   Genes: WP_014621683

644. atp x+glcn D x⇌adp x+h x+6pgc x
   atp x ATP C10H12N5O13P3 + glcn__D_x_D Gluconate C6H11O7 <-> 6pgc x 6-Phospho-D-gluconate + adp x ADP C10H12N5O10P2 + h x H+  (peroxisome/glyoxysome)

645. nad x+pi x+g3p x⇌h x+nadh x+13dpg x
   nad x Nicotinamide adenine dinucleotide + g3p_x_Glyceraldehyde 3-phosphate + pi x Phosphate <-> nadh x Nicotinamide adenine dinucleotide - reduced + 13dpg_x_3-Phospho-D-glyceroyl phosphate + h x H+  (peroxisome/glyoxysome)
   Genes: WP_002950398

646. nh4 x⇌h x+nh3 x
   nh4 x Ammonium <-> nh3 x Ammonia + h x H+  (peroxisome/glyoxysome)

647. h x+nadph x+0.011agly3p LM x→nadp x+0.011ag3p LM x
   0.01 1agly3p LM x Glycerone phosphate L major C2070H3562O700P100 + nadph x Nicotinamide adenine dinucleotide phosphate - reduced + h x H+ -> 0.01 1ag3p LM x 1 Acyl sn glycerol 3 phosphate L major C2070H3762O700P100 + nadp x Nicotinamide adenine dinucleotide phosphate  (peroxisome/glyoxysome)

648. acgal6p c→tag6p D c
   acgal6p c N Acetyl D galactosamine 6 phosphate C8H16NO9P -> tag6p D c D-Tagatose 6-phosphate  (cytosol)

649. atp c+tag6p D c→adp c+h c+tagdp D c, EC 2.7.1.11, 2.7.1.144, 2.7.1.56
   atp c ATP C10H12N5O13P3 + tag6p D c D-Tagatose 6-phosphate -> adp c ADP C10H12N5O10P2 + h c H+ + tagdp D c D-Tagatose 1,6-biphosphate  (cytosol)
   Genes: WP_014621038

650. atp c+f1p c→adp c+fdp c+h c, EC 2.7.1.56
   f1p c D-Fructose 1-phosphate + atp c ATP C10H12N5O13P3 -> adp c ADP C10H12N5O10P2 + h c H+ + fdp c D-Fructose 1,6-bisphosphate  (cytosol)
   Genes: WP_014621038

651. atp n+cmp n⇌adp n+cdp n, EC 2.7.4.25, 2.7.4.14
   atp n ATP C10H12N5O13P3 + cmp n CMP C9H12N3O8P <-> adp n ADP C10H12N5O10P2 + cdp n CDP C9H12N3O11P2  (nucleus)

652. fe2 c+ppp9 c→2.0h c+pheme c, EC 4.99.1.1
   ppp9 c Protoporphyrin + fe2 c Fe2+ mitochondria -> pheme c Protoheme C34H30FeN4O4 + 2 h c H+  (cytosol)

653. hpyr c⇌2h3oppan c, EC 5.3.1.22
   hpyr c Hydroxypyruvate <-> 2h3oppan c 2-Hydroxy-3-oxopropanoate  (cytosol)

654. atp c+hom L c→adp c+h c+phom c, EC 2.7.1.39
   hom L c L-Homoserine + atp c ATP C10H12N5O13P3 -> adp c ADP C10H12N5O10P2 + h c H+ + phom c O-Phospho-L-homoserine  (cytosol)
   Genes: WP_002950088

655. h2o c+phom c→pi c+thr L c, EC 4.2.3.1
   phom c O-Phospho-L-homoserine + h2o c H2O H2O -> pi c Phosphate + thr L c L-Threonine  (cytosol)
   Genes: WP_081004997

656. thr L c→2obut c+nh4 c, EC 4.3.1.19
   thr L c L-Threonine -> 2obut c 2-Oxobutanoate + nh4 c Ammonium  (cytosol)
   Genes: WP_002950526

657. atp c+thr L c+trnathr c→amp c+ppi c+thrtrna c, EC 6.1.1.3
   thr L c L-Threonine + atp c ATP C10H12N5O13P3 + trnathr c TRNA(Thr) -> amp c AMP C10H12N5O7P + ppi c Diphosphate + thrtrna c L-Threonyl-tRNA(Thr)  (cytosol)
   Genes: WP_024704178

658. dmpp c+ipdp c→grdp c+ppi c, EC 2.5.1.1
   dmpp c Dimethylallyl diphosphate + ipdp c Isopentenyl diphosphate -> grdp c Geranyl diphosphate + ppi c Diphosphate  (cytosol)
   Genes: WP_014621295

659. grdp c+ipdp c→frdp c+ppi c, EC 2.5.1.10
   grdp c Geranyl diphosphate + ipdp c Isopentenyl diphosphate -> ppi c Diphosphate + frdp c Farnesyl diphosphate  (cytosol)
   Genes: WP_014621295

660. frdp c+ipdp c→ppi c+udcpdp c
   frdp c Farnesyl diphosphate + ipdp c Isopentenyl diphosphate -> ppi c Diphosphate + udcpdp c Undecaprenyl diphosphate  (cytosol)
   Genes: WP_014621952

661. frdp c+ipdp c→ppi c+ggdp c, EC 2.5.1.29
   frdp c Farnesyl diphosphate + ipdp c Isopentenyl diphosphate -> ggdp c Geranylgeranyl diphosphate C20H33O7P2 + ppi c Diphosphate  (cytosol)
   Genes: WP_014621295

662. ipdp c+ggdp c→ppi c+pendp c, EC 2.5.1.81
   ggdp c Geranylgeranyl diphosphate C20H33O7P2 + ipdp c Isopentenyl diphosphate -> ppi c Diphosphate + pendp c All trans Pentaprenyl diphosphate C25H41O7P2  (cytosol)
   Genes: WP_014621295

663. ipdp c+pendp c→ppi c+hexdp c
   pendp c All trans Pentaprenyl diphosphate C25H41O7P2 + ipdp c Isopentenyl diphosphate -> ppi c Diphosphate + hexdp c All trans Hexaprenyl diphosphate C30H49O7P2  (cytosol)

664. ipdp c+hexdp c→ppi c+hepdp c
   ipdp c Isopentenyl diphosphate + hexdp c All trans Hexaprenyl diphosphate C30H49O7P2 -> ppi c Diphosphate + hepdp c All-trans-Heptaprenyl diphosphate  (cytosol)

665. ipdp c+hepdp c→octdp c+ppi c
   ipdp c Isopentenyl diphosphate + hepdp c All-trans-Heptaprenyl diphosphate -> ppi c Diphosphate + octdp c All-trans-Octaprenyl diphosphate  (cytosol)

666. frdp c+8.0ipdp c→8.0ppi c+udcpdp c, EC 2.5.1.31
   frdp c Farnesyl diphosphate + 8 ipdp c Isopentenyl diphosphate -> 8 ppi c Diphosphate + udcpdp c Undecaprenyl diphosphate  (cytosol)
   Genes: WP_014621952

667. h2o c+salcn6p c→g6p c+2hxmp c, EC 3.2.1.86
   salcn6p c Salicin 6-phosphate + h2o c H2O H2O -> 2hxmp c 2 Hydroxymethyl phenol C7H8O2 + g6p c D-Glucose 6-phosphate  (cytosol)

668. h2o c+selencysthne c→nh4 c+pyr c+selenlhcys c
   selencysthne c L-selenocystathionine + h2o c H2O H2O -> pyr c Pyruvate + nh4 c Ammonium + selenlhcys c Seleno-L-homocysteine  (cytosol)
   Genes: WP_166486011 or WP_080998444 or WP_002953361

669. 2dr5p x⇌acald x+g3p x
   2dr5p_x_2-Deoxy-D-ribose 5-phosphate <-> acald x Acetaldehyde + g3p_x_Glyceraldehyde 3-phosphate  (peroxisome/glyoxysome)

670. e4p x+xu5p D x⇌f6p x+g3p x
   xu5p__D_x_D-Xylulose 5-phosphate + e4p_x_D-Erythrose 4-phosphate <-> f6p_x_D-Fructose 6-phosphate + g3p_x_Glyceraldehyde 3-phosphate  (peroxisome/glyoxysome)
   Genes: WP_014608000

671. xu5p D x+r5p x⇌g3p x+s7p x
   xu5p__D_x_D-Xylulose 5-phosphate + r5p_x_Alpha-D-Ribose 5-phosphate <-> g3p_x_Glyceraldehyde 3-phosphate + s7p_x_Sedoheptulose 7-phosphate  (peroxisome/glyoxysome)
   Genes: WP_014608000

672. dhap x⇌g3p x
   dhap x Dihydroxyacetone phosphate <-> g3p_x_Glyceraldehyde 3-phosphate  (peroxisome/glyoxysome)
   Genes: WP_011680952

673. 5mta c+h2o c→5mtr c+ade c, EC 3.2.2.16, 3.2.2.9
   h2o c H2O H2O + 5mta c 5-Methylthioadenosine -> ade c Adenine + 5mtr c 5-Methylthio-D-ribose  (cytosol)
   Genes: WP_014621699

674. 5mtr c+atp c→adp c+h c+5mdr1p c, EC 2.7.1.100
   5mtr c 5-Methylthio-D-ribose + atp c ATP C10H12N5O13P3 -> adp c ADP C10H12N5O10P2 + h c H+ + 5mdr1p c 5-Methylthio-5-deoxy-D-ribose 1-phosphate  (cytosol)

675. 5mdr1p c⇌5mdru1p c, EC 5.3.1.23
   5mdr1p c 5-Methylthio-5-deoxy-D-ribose 1-phosphate <-> 5mdru1p c 5-Methylthio-5-deoxy-D-ribulose 1-phosphate  (cytosol)

676. 5mdru1p c→h2o c+dkmpp c, EC 4.2.1.109
   5mdru1p c 5-Methylthio-5-deoxy-D-ribulose 1-phosphate -> dkmpp c 2,3-diketo-5-methylthio-1-phosphopentane + h2o c H2O H2O  (cytosol)

677. h2o c+o2 c+dkmpp c→for c+2.0h c+pi c+2kmb c
   dkmpp c 2,3-diketo-5-methylthio-1-phosphopentane + h2o c H2O H2O + o2 c O2 O2 -> pi c Phosphate + for c Formate + 2 h c H+ + 2kmb c 2-keto-4-methylthiobutyrate  (cytosol)

678. 5mdru1p c→2h3k5m c
   5mdru1p c 5-Methylthio-5-deoxy-D-ribulose 1-phosphate -> 2h3k5m c 2 hydroxy 3 keto 5 methylthiopentenyl 1 phosphate C6H8O6PS  (cytosol)

679. h2o c+2mb2coa c→3hmbcoa c, EC 4.2.1.17
   h2o c H2O H2O + 2mb2coa c Trans-2-Methylbut-2-enoyl-CoA -> 3hmbcoa c (S)-3-Hydroxy-2-methylbutyryl-CoA  (cytosol)
   Genes: WP_014621658

680. ipdp x⇌dmpp x, EC 5.3.3.2
   ipdp x Isopentenyl diphosphate <-> dmpp x Dimethylallyl diphosphate  (peroxisome/glyoxysome)
   Genes: WP_014621702

681. agm c+h2o c→ptrc c+urea c, EC 3.5.3.11
   agm c Agmatine + h2o c H2O H2O -> urea c Urea CH4N2O + ptrc c Putrescine  (cytosol)

682. 56dura c+h2o c→cala c, EC 3.5.2.2
   56dura c 5,6-dihydrouracil + h2o c H2O H2O -> cala c N-Carbamoyl-beta-alanine  (cytosol)
   Genes: WP_011681559

683. ru5p D x⇌xu5p D x
   ru5p__D_x_D-Ribulose 5-phosphate <-> xu5p__D_x_D-Xylulose 5-phosphate  (peroxisome/glyoxysome)
   Genes: WP_002952954

684. 4ampm c+atp c→2mahmp c+adp c, EC 2.7.4.7
   4ampm c 4-Amino-2-methyl-5-phosphomethylpyrimidine + atp c ATP C10H12N5O13P3 -> adp c ADP C10H12N5O10P2 + 2mahmp c 2-Methyl-4-amino-5-hydroxymethylpyrimidine diphosphate  (cytosol)
   Genes: WP_011681293

685. cit m⇌icit m, EC 4.2.1.3
   cit m Citrate <-> icit m Isocitrate  (mitochondria)
   Genes: WP_002946555

686. atp c+man c→adp c+h c+man6p c, EC 2.7.1.1, 2.7.1.7
   man c D-Mannose + atp c ATP C10H12N5O13P3 -> adp c ADP C10H12N5O10P2 + h c H+ + man6p c D-Mannose 6-phosphate  (cytosol)
   Genes: WP_002946351

687. dcmp c+h2o c→dcyt c+pi c, EC 3.1.3.5, 3.1.3.89
   dcmp c DCMP C9H12N3O7P + h2o c H2O H2O -> pi c Phosphate + dcyt c Deoxycytidine  (cytosol)

688. amp m+atp m⇌2.0adp m, EC 2.7.4.3
   atp m ATP C10H12N5O13P3 + amp m AMP C10H12N5O7P <-> 2 adp m ADP C10H12N5O10P2  (mitochondria)
   Genes: WP_002948103

689. no c+o2s c→no3 c
   no c Nitric oxide + o2s c Superoxide anion -> no3 c Nitrate  (cytosol)

690. h2o c+kdo8p c→kdo c+pi c, EC 3.1.3.45
   kdo8p c 3-Deoxy-D-manno-octulosonate 8-phosphate + h2o c H2O H2O -> pi c Phosphate + kdo c 3-Deoxy-D-manno-2-octulosonate  (cytosol)

691. h2o c+raffin c→gal c+sucr c, EC 3.2.1.22
   raffin c Raffinose C18H32O16 + h2o c H2O H2O -> sucr_c_Sucrose C12H22O11 + gal c D-Galactose  (cytosol)

692. atp c+gal c→adp c+h c+dgal6p c
   gal c D-Galactose + atp c ATP C10H12N5O13P3 -> adp c ADP C10H12N5O10P2 + h c H+ + dgal6p c D-Galactose 6-phosphate  (cytosol)
   Genes: WP_002946351

693. atp c+gal c→adp c+gal1p c+h c, EC 2.7.1.6
   gal c D-Galactose + atp c ATP C10H12N5O13P3 -> adp c ADP C10H12N5O10P2 + h c H+ + gal1p c Alpha-D-Galactose 1-phosphate  (cytosol)

694. h2o c+sucr c→fru c+glc D c, EC 3.2.1.26, 3.2.1.20, 2.4.1.4, 2.4.1.9, 3.2.1.10, 3.2.1.48, 2.4.1.10
   sucr_c_Sucrose C12H22O11 + h2o c H2O H2O -> fru c D-Fructose + glc D c D-Glucose  (cytosol)
   Genes: WP_014621469

695. amp c+atp c⇌2.0adp c, EC 2.7.4.3
   amp c AMP C10H12N5O7P + atp c ATP C10H12N5O13P3 <-> 2 adp c ADP C10H12N5O10P2  (cytosol)
   Genes: WP_002948103

696. 3c2hmp c⇌2ippm c+h2o c, EC 4.2.1.33
   3c2hmp c 3-Carboxy-2-hydroxy-4-methylpentanoate <-> 2ippm c 2-Isopropylmaleate + h2o c H2O H2O  (cytosol)

697. 2ippm c+h2o c⇌3c3hmp c, EC 4.2.1.33
   2ippm c 2-Isopropylmaleate + h2o c H2O H2O <-> 3c3hmp c 3-Carboxy-3-hydroxy-4-methylpentanoate  (cytosol)

698. atp r+dgmp r⇌adp r+dgdp r
   dgmp r DGMP C10H12N5O7P + atp r ATP C10H12N5O13P3 <-> dgdp r DGDP C10H12N5O10P2 + adp r ADP C10H12N5O10P2  (endoplasmic reticulum)
   Genes: WP_002950172

699. h2o c+56dthm c→h c+3uib c, EC 3.5.2.2
   56dthm c 5,6-Dihydrothymine + h2o c H2O H2O -> h c H+ + 3uib c 3-Ureidoisobutyrate  (cytosol)
   Genes: WP_011681559

700. 36dahx c→h c+dah35 c
   36dahx c (3S)-3,6-Diaminohexanoate -> h c H+ + dah35 c (3S,5S)-3,5-diaminohexanoate  (cytosol)

701. h2o c+pser D c→pi c+ser D c, EC 3.1.3.3
   pser D c D-O-Phosphoserine + h2o c H2O H2O -> pi c Phosphate + ser D c D-Serine  (cytosol)
   Genes: WP_014621523

702. atp c+gal bD c→adp c+h c+dgal6p c
   atp c ATP C10H12N5O13P3 + gal bD c Beta D-Galactose -> adp c ADP C10H12N5O10P2 + h c H+ + dgal6p c D-Galactose 6-phosphate  (cytosol)
   Genes: WP_002946351

703. atp c+phe L c+trnaphe c→amp c+phetrna c+ppi c, EC 6.1.1.20
   trnaphe c TRNA(Phe) + phe L c L-Phenylalanine + atp c ATP C10H12N5O13P3 -> amp c AMP C10H12N5O7P + phetrna c L-Phenylalanyl-tRNA(Phe) + ppi c Diphosphate  (cytosol)
   Genes: WP_011680773

704. h2o c+psuri5p c→2.0h c+r5p c+ura c
   psuri5p c Pseudouridine 5-phosphate + h2o c H2O H2O -> r5p c Alpha-D-Ribose 5-phosphate + 2 h c H+ + ura c Uracil  (cytosol)
   Genes: WP_002948994 or WP_011681265 or WP_014622066 or WP_002887520 or WP_002948595 or WP_014622052 or WP_011680824

705. atp c+thm c→adp c+h c+thmmp c, EC 2.7.1.89
   atp c ATP C10H12N5O13P3 + thm c Thiamin -> adp c ADP C10H12N5O10P2 + h c H+ + thmmp c Thiamin monophosphate  (cytosol)

706. atp c+thmmp c→adp c+thmpp c, EC 2.7.4.16
   thmmp c Thiamin monophosphate + atp c ATP C10H12N5O13P3 -> adp c ADP C10H12N5O10P2 + thmpp c Thiamine diphosphate  (cytosol)

707. gdpman c→gdp c+h c+mannan c
   gdpman c GDP D mannose C16H23N5O16P2 -> mannan c Mannan C6H10O5 + gdp c GDP C10H12N5O11P2 + h c H+  (cytosol)

708. h2o c+mi3p D c→2.0h c+inost c+pi c
   mi3p D c 1D-myo-Inositol 3-phosphate + h2o c H2O H2O -> pi c Phosphate + 2 h c H+ + inost c Myo-Inositol  (cytosol)
   Genes: WP_002949330

709. atp c+gdp c→amp c+h c+ppgpp c, EC 2.7.6.5
   gdp c GDP C10H12N5O11P2 + atp c ATP C10H12N5O13P3 -> amp c AMP C10H12N5O7P + ppgpp c Guanosine 3',5'-bis(diphosphate) + h c H+  (cytosol)
   Genes: WP_014608752 or WP_014608548

710. h2o c+ppgpp c→gdp c+ppi c, EC 3.1.7.2
   ppgpp c Guanosine 3',5'-bis(diphosphate) + h2o c H2O H2O -> gdp c GDP C10H12N5O11P2 + ppi c Diphosphate  (cytosol)
   Genes: WP_014608752 or WP_014608548

711. h2o c+suc6p c→g6p c+fru B c
   suc6p c Sucrose 6-phosphate + h2o c H2O H2O -> fru B c Beta-D-fructose + g6p c D-Glucose 6-phosphate  (cytosol)
   Genes: WP_014621469

712. atp c+fru B c→adp c+f6p c+h c
   fru B c Beta-D-fructose + atp c ATP C10H12N5O13P3 -> adp c ADP C10H12N5O10P2 + h c H+ + f6p c D-Fructose 6-phosphate  (cytosol)

713. 2dda7p c→3dhq c+pi c, EC 4.2.3.4
   2dda7p c 2-Dehydro-3-deoxy-D-arabino-heptonate 7-phosphate -> pi c Phosphate + 3dhq c 3-Dehydroquinate  (cytosol)
   Genes: WP_011226584

714. 3dhq c→3dhsk c+h2o c, EC 4.2.1.10
   3dhq c 3-Dehydroquinate -> 3dhsk c 3-Dehydroshikimate + h2o c H2O H2O  (cytosol)
   Genes: WP_002949640

715. atp c+leu L c+trnaleu c→amp c+leutrna c+ppi c, EC 6.1.1.4
   leu L c L-Leucine + trnaleu c TRNA(Leu) + atp c ATP C10H12N5O13P3 -> amp c AMP C10H12N5O7P + leutrna c L-Leucyl-tRNA(Leu) + ppi c Diphosphate  (cytosol)
   Genes: WP_014621416

716. atp c+pnto R c→4ppan c+adp c+h c, EC 2.7.1.33
   pnto R c (R)-Pantothenate + atp c ATP C10H12N5O13P3 -> adp c ADP C10H12N5O10P2 + h c H+ + 4ppan c D-4'-Phosphopantothenate  (cytosol)

717. 23dhmp c→3mop c+h2o c, EC 4.2.1.9
   23dhmp c (R)-2,3-Dihydroxy-3-methylpentanoate -> 3mop c (S)-3-Methyl-2-oxopentanoate + h2o c H2O H2O  (cytosol)
   Genes: WP_011681277

718. fmnh2 c+gtp c→dgtp c+fmn c+h2o c
   fmnh2 c Reduced FMN + gtp c GTP C10H12N5O14P3 -> fmn c FMN C17H19N4O9P + dgtp c DGTP C10H12N5O13P3 + h2o c H2O H2O  (cytosol)
   Genes: WP_002951382

719. atp c+ribflv c→adp c+fmn c+h c, EC 2.7.1.26
   ribflv c Riboflavin C17H20N4O6 + atp c ATP C10H12N5O13P3 -> adp c ADP C10H12N5O10P2 + h c H+ + fmn c FMN C17H19N4O9P  (cytosol)
   Genes: WP_002949561

720. atp c+2ahhmp c→amp c+h c+2ahhmd c
   2ahhmp c 2 Amino 4 hydroxy 6 hydroxymethyl 7 8 dihydropteridine C7H9N5O2 + atp c ATP C10H12N5O13P3 -> amp c AMP C10H12N5O7P + h c H+ + 2ahhmd c 2 Amino 4 hydroxy 6 hydroxymethyl 7 8 dihydropteridine diphosphate C7H8N5O8P2  (cytosol)
   Genes: WP_002884675

721. atp n+nh4 n+utp n→adp n+2.0h n+pi n+ctp n
   utp n UTP C9H11N2O15P3 + nh4 n Ammonium + atp n ATP C10H12N5O13P3 -> ctp n CTP C9H12N3O14P3 + 2 h n H+ + pi n Phosphate + adp n ADP C10H12N5O10P2  (nucleus)
   Genes: WP_014621493

722. atp x+r5p x→amp x+h x+prpp x
   atp x ATP C10H12N5O13P3 + r5p_x_Alpha-D-Ribose 5-phosphate -> prpp x 5-Phospho-alpha-D-ribose 1-diphosphate + amp x AMP C10H12N5O7P + h x H+  (peroxisome/glyoxysome)
   Genes: WP_106693466 or WP_011680761

723. atp x+gal x→adp x+h x+gal1p x
   gal x D-Galactose + atp x ATP C10H12N5O13P3 -> gal1p x Alpha-D-Galactose 1-phosphate + adp x ADP C10H12N5O10P2 + h x H+  (peroxisome/glyoxysome)
   Genes: WP_002949692

724. phosglcdioctdec c→glyc c+strcdlpn c
   phosglcdioctdec_c_Phosphatidylglycerol dioctadecanoyl -> glyc c Glycerol + strcdlpn c Stearoylcardiolipin  (cytosol)
   Genes: WP_011680775

725. phosglcdihexdec c→glyc c+palmcdlpn c
   phosglcdihexdec_c_Phosphatidylglycerol dihexadecanoyl -> glyc c Glycerol + palmcdlpn_c_Palmitoylcardiolipin  (cytosol)
   Genes: WP_011680775

726. adp c+m2butp c→atp c+m2but c
   adp c ADP C10H12N5O10P2 + m2butp c 2-methylbutanoyl-phosphate -> m2but c 2-Methylbutyric acid + atp c ATP C10H12N5O13P3  (cytosol)

727. atp c+prpp c→ppi c+prbatp c, EC 2.4.2.17
   prpp c 5-Phospho-alpha-D-ribose 1-diphosphate + atp c ATP C10H12N5O13P3 -> ppi c Diphosphate + prbatp c 1-(5-Phosphoribosyl)-ATP  (cytosol)
   Genes: WP_011681204 and WP_011681623

728. 26dap M c+atp c+uamag c→adp c+h c+pi c+ugmd c, EC 6.3.2.13
   26dap M c Meso-2,6-Diaminoheptanedioate + atp c ATP C10H12N5O13P3 + uamag c UDP-N-acetylmuramoyl-L-alanyl-D-glutamate -> pi c Phosphate + adp c ADP C10H12N5O10P2 + h c H+ + ugmd c UDP-N-acetylmuramoyl-L-alanyl-D-gamma-glutamyl-meso-2,6-diaminopimelate  (cytosol)
   Genes: WP_014621370

729. phosglcditetdec c→glyc c+mycdlpn c
   phosglcditetdec_c_Phosphatidylglycerol ditetradecanoyl -> glyc c Glycerol + mycdlpn_c_Myristoylcardiolipin  (cytosol)
   Genes: WP_011680775

730. dgludpalmgl c+phosglcdihexdec c⇌gpgl c+mglucsyldpalmgl c
   dgludpalmgl_c_Diglucosyl-1,2 dipalmitoylglycerol + phosglcdihexdec_c_Phosphatidylglycerol dihexadecanoyl <-> gpgl c Glycerophosphoglycoglycerolipid + mglucsyldpalmgl_c_Monoglucosyl-1,2 dipalmitoylglycerol  (cytosol)

731. digludstgl c+phosglcdioctdec c⇌gpgl c+mglucsyldstgl c
   phosglcdioctdec_c_Phosphatidylglycerol dioctadecanoyl + digludstgl_c_Diglucosyl-1,2 distearoylglycerol <-> gpgl c Glycerophosphoglycoglycerolipid + mglucsyldstgl_c_Monoglucosyl-1,2 distearoylglycerol  (cytosol)

732. dgludmygl c+phosglcditetdec c⇌gpgl c+mglucsyldmygl c
   phosglcditetdec_c_Phosphatidylglycerol ditetradecanoyl + dgludmygl_c_Diglucosyl-1,2 dimyristoylglycerol <-> gpgl c Glycerophosphoglycoglycerolipid + mglucsyldmygl_c_Monoglucosyl-1,2 dimyristoylglycerol  (cytosol)

733. h2o c+thexdecenoylcoa c⇌p3almcoa c
   h2o c H2O H2O + thexdecenoylcoa_c_Trans hexadecenoyl-coa <-> p3almcoa c (S)-3-Hydroxyhexadecanoyl-CoA  (cytosol)

734. atp c+his L c+trnahis c→amp c+histrna c+ppi c, EC 6.1.1.21
   his L c L-Histidine + trnahis c TRNA(His) + atp c ATP C10H12N5O13P3 -> amp c AMP C10H12N5O7P + ppi c Diphosphate + histrna c L-Histidyl-tRNA(His)  (cytosol)
   Genes: WP_011681570